AGORA2 Enterococcus faecium U0317: Nucleotide interconversion
Organism: Enterococcus faecium U0317
66 reactions and 54 genes.

reaction | equation | compartment | EC | gene rule | PMID
ADK1: Adenylate Kinase | AMP + ATP <=> 2 ADP | cytosol | 2.7.4.3 | 547468.4.476_17.peg | -
ADK3: Adentylate Kinase (GTP) | AMP + GTP <=> ADP + GDP | cytosol | 2.7.4.10, 2.7.4.4 | 547468.4.476_17.peg | -
ADNCYC: Adenylate Cyclase | ATP => 3,5-cyclic AMP(1-) + Diphosphate | cytosol | 4.6.1.1 | (EFMU0317_RS10365 or E6A31_RS11670 [WP_002289849.1]) or (EFMU0317_RS10365 or E6A31_RS11670 [WP_002289849.1]) | -
ADNK1: Adenosine Kinase | Adenosine + ATP => ADP + AMP + H+ | cytosol | 2.7.1.20, 2.7.1.74 | coaE [WP_002288324.1] or EFMU0317_RS15120 | -
ADPRDP: ADPribose Diphosphatase | ADPribose + H2O => AMP + 2 H+ + alpha-D-Ribose 5-phosphate | cytosol | 3.6.1.13 | E6A31_RS02315 [WP_002325125.1] or EFMU0317_RS13255 | -
BPNT: 3, 5-Bisphosphate Nucleotidase | H2O + adenosine 3,5-bismonophosphate(4-) => AMP + phosphate | cytosol | 3.1.3.7, 3.1.3.97 | - | -
CYTDK1: ATPcytidine 5-Phosphotransferase | ATP + Cytidine => ADP + CMP + H+ | cytosol | 2.7.1.213, 2.7.1.48 | EFMU0317_RS06965 or udk [WP_002289751.1] | -
CYTDK2: cytidine kinase (GTP) | Cytidine + GTP => CMP + GDP + H+ | cytosol | 2.7.1.213, 2.7.1.48 | EFMU0317_RS06965 or udk [WP_002289751.1] | -
CYTK1: Cytidylate Kinase (CMP) | ATP + CMP <=> ADP + CDP | cytosol | 2.7.4.14, 2.7.4.25 | WP_002303123.1 or EFMU0317_RS10170 | -
ADK5: adenylate kinase (CTP) | AMP + CTP <=> ADP + CDP | cytosol | - | 547468.4.476_17.peg | -
NDPK3: Nucleoside-Diphosphate Kinase (ATP:CDP) | ATP + CDP <=> ADP + CTP | cytosol | 2.7.4.6 | EFMU0317_RS16270 or WP_002293327.1 | -
RNTR3: ribonucleoside-triphosphate reductase (CTP) | CTP + Reduced thioredoxin => dCTP + H2O + Oxidized thioredoxin | cytosol | 1.17.4.2 | EFMU0317_RS09430 | -
ADK8: adenylate kinase (dCTP) | AMP + dCTP <=> ADP + dCDP | cytosol | - | 547468.4.476_17.peg | -
CYTK2: Cytidylate Kinase (dCMP) | ATP + dCMP <=> ADP + dCDP | cytosol | 2.7.4.13, 2.7.4.14, 2.7.4.25 | WP_002303123.1 or EFMU0317_RS10170 | -
NDPK7: Nucleoside-Diphosphate Kinase (ATP:dCDP) | ATP + dCDP <=> ADP + dCTP | cytosol | 2.7.4.6 | EFMU0317_RS16270 or WP_002293327.1 | -
RNDR3: Ribonucleoside-Diphosphate Reductase (CDP) | CDP + Reduced thioredoxin => dCDP + H2O + Oxidized thioredoxin | cytosol | 1.17.4.1 | EFMU0317_RS14505 and EFMU0317_RS06700 and EFMU0317_RS14500 | -
DADA: Deoxyadenosine Deaminase | 2-deoxyadenosine + H2O + H+ => Deoxyinosine + Ammonium | cytosol | 3.5.4.4 | E6A31_RS07725 [WP_002300943.1] | -
DADNK: Deoxyadenosine Kinase | ATP + 2-deoxyadenosine => ADP + dAMP(2-) + H+ | cytosol | 2.7.1.145, 2.7.1.74, 2.7.1.76 | (E6A31_RS02690 [WP_002293834.1] or EFMU0317_RS09725 or EFMU0317_RS05615 or EFMU0317_RS15315) and (EFMU0317_RS09725 or WP_002322895.1 or EFMU0317_RS05615 or E6A31_RS01965 [WP_002321450.1] or EFMU0317_RS15315) | -
r0345: ATP:AMP Phosphotransferase Ec:2.7.4.11 | ATP + dAMP(2-) <=> ADP + dADP | cytosol | 2.7.4.11 | EFMU0317_RS06380 or E6A31_RS00440 [WP_002288690.1] | -
ADK7: adenylate kinase (dATP) | AMP + dATP <=> ADP + dADP | cytosol | - | 547468.4.476_17.peg | -
GK2: guanylate kinase (GMPdATP) | dATP + GMP <=> dADP + GDP | cytosol | 2.7.4.8 | EFMU0317_RS16885 or gmk [WP_002303641.1] or EFMU0317_RS04965 or E6A31_RS06675 [WP_002295911.1] | -
NDPK8: Nucleoside-Diphosphate Kinase (ATP:dADP) | ATP + dADP <=> ADP + dATP | cytosol | 2.7.4.6 | EFMU0317_RS16270 or WP_002293327.1 | -
DURIK1: Deoxyuridine Kinase (ATP:Deoxyuridine) | ATP + Deoxyuridine => ADP + dUMP + H+ | cytosol | 2.7.1.145, 2.7.1.21 | E6A31_RS10500 [WP_002289675.1] or EFMU0317_RS16710 | -
TMDS: Thymidylate Synthase | dUMP + 5,10-Methylenetetrahydrofolate => 7,8-Dihydrofolate + dTMP | cytosol | 2.1.1.45 | 547468.4.1462_20.peg | -
DTMPK: DTMP Kinase | ATP + dTMP => ADP + dTDP | cytosol | 2.7.4.12, 2.7.4.13, 2.7.4.9 | EFMU0317_RS09390 or tmk [WP_002294039.1] | -
ADK10: adenylate kinase (dTTP) | AMP + dTTP <=> ADP + dTDP | cytosol | - | 547468.4.476_17.peg | -
NDPK4: Nucleoside-Diphosphate Kinase (ATP:dTDP) | ATP + dTDP <=> ADP + dTTP | cytosol | 2.7.4.6 | EFMU0317_RS16270 or WP_002293327.1 | -
URIDK3: ATP:dUMP Phosphotransferase | ATP + dUMP <=> ADP + dUDP | cytosol | 3.2.1.18 | (EFMU0317_RS16885 or EFMU0317_RS04965 or gmk [WP_002303641.1] or E6A31_RS06675 [WP_002295911.1]) or tmk [WP_002294039.1] | -
ADK11: adenylate kinase (dUTP) | AMP + dUTP <=> ADP + dUDP | cytosol | - | 547468.4.476_17.peg | -
NDPK6: Nucleoside-Diphosphate Kinase (ATP:dUDP) | ATP + dUDP <=> ADP + dUTP | cytosol | 2.7.4.6 | EFMU0317_RS16270 or WP_002293327.1 | -
DURIPP: Deoxyuridine Phosphorylase | Deoxyuridine + phosphate <=> 2-Deoxy-D-ribose 1-phosphate + uracil | cytosol | 2.4.2.1, 2.4.2.2, 2.4.2.3, 2.4.2.4 | (EFMU0317_RS17440 or EFMU0317_RS17445) or (EFMU0317_RS17400 or E6A31_RS00245 [WP_002289207.1]) or (E6A31_RS00285 [WP_002289198.1] or deoD [WP_002289197.1]) | -
GNNUC: Guanosine ribohydrolase | Guanosine + H2O => Guanine + D-ribose | cytosol | 3.2.2.1 | E6A31_RS09135 [WP_002303490.1] | -
INSH: Inosine hydrolase | H2O + Inosine => Hypoxanthine + D-ribose | cytosol | 3.2.2.8 | E6A31_RS09135 [WP_002303490.1] or mutM [WP_002288323.1] | -
NDPK1: Nucleoside-Diphosphate Kinase (ATP:GDP) | ATP + GDP <=> ADP + GTP | cytosol | 2.7.4.6 | EFMU0317_RS16270 or WP_002293327.1 | -
NDPK10: Nucleoside-Diphosphate Kinase (ATP:DIDP) | ATP + dIDP <=> ADP + dITP(4-) | cytosol | 2.7.4.6 | WP_002293327.1 | -
NDPK2: Nucleoside-Diphosphate Kinase (ATP:UDP) | ATP + UDP <=> ADP + UTP | cytosol | 2.7.4.6 | 547468.4.2451_16.peg | -
CTPS1: CTP Synthase (NH3) | ATP + Ammonium + UTP => ADP + CTP + 2 H+ + phosphate | cytosol | 6.3.4.2 | EFMU0317_RS10225 | -
CYTDK4: UTPcytidine 5-phosphotransferase | Cytidine + UTP => CMP + H+ + UDP | cytosol | 2.7.1.48 | EFMU0317_RS06965 or udk [WP_002289751.1] | -
RNTR4: ribonucleoside-triphosphate reductase (UTP) | Reduced thioredoxin + UTP => dUTP + H2O + Oxidized thioredoxin | cytosol | 1.17.4.2 | EFMU0317_RS09430 | -
UTPATPT: Uridine triphosphate:AMP phosphotransferase | AMP + UTP <=> ADP + UDP | cytosol | 2.7.4.10 | 547468.4.476_17.peg | -
NPPH: ATP:nucleoside-phosphate phosphotransferase | ATP + Nucleoside phosphate <=> ADP + Nucleoside diphosphate | cytosol | - | EFMU0317_RS16885 or EFMU0317_RS04965 or gmk [WP_002303641.1] or E6A31_RS06675 [WP_002295911.1] | -
PUNP1: Purine-Nucleoside Phosphorylase (Adenosine) | Adenosine + phosphate <=> Adenine + alpha-D-Ribose 1-phosphate | cytosol | 2.4.2.1 | (EFMU0317_RS17440 or EFMU0317_RS17445) or (deoD [WP_002289197.1] or E6A31_RS00285 [WP_002289198.1]) | -
ADD: adenine deaminase | Adenine + H2O + H+ => Hypoxanthine + Ammonium | cytosol | 3.5.4.2 | EFMU0317_RS11040 or ade [WP_002286185.1] | -
PUNP7: Purine-Nucleoside Phosphorylase (Xanthosine) | phosphate + xanthosine <=> alpha-D-Ribose 1-phosphate + Xanthine | cytosol | 2.4.2.-, 2.4.2.1 | (EFMU0317_RS17445 or EFMU0317_RS17440) or (E6A31_RS00285 [WP_002289198.1] or deoD [WP_002289197.1]) | -
RNDR1: Ribonucleoside-Diphosphate Reductase (ADP) | ADP + Reduced thioredoxin => dADP + H2O + Oxidized thioredoxin | cytosol | 1.17.4.1 | EFMU0317_RS14505 and EFMU0317_RS06700 and EFMU0317_RS14500 | -
RNDR2: Ribonucleoside-Diphosphate Reductase (GDP) | GDP + Reduced thioredoxin => dGDP + H2O + Oxidized thioredoxin | cytosol | 1.17.4.1 | EFMU0317_RS14500 and EFMU0317_RS06700 and EFMU0317_RS14505 | -
ADK9: adenylate kinase (dGTP) | AMP + dGTP <=> ADP + dGDP | cytosol | - | 547468.4.476_17.peg | -
DGK1: Deoxyguanylate Kinase (dGMP:ATP) | ATP + dGMP <=> ADP + dGDP | cytosol | 2.7.4.12, 2.7.4.13, 2.7.4.8 | (E6A31_RS06675 [WP_002295911.1] or EFMU0317_RS04965 or gmk [WP_002303641.1] or EFMU0317_RS16885) or (gmk [WP_002303641.1] or EFMU0317_RS04965 or EFMU0317_RS16885 or E6A31_RS06675 [WP_002295911.1]) | -
NDPK5: Nucleoside-Diphosphate Kinase (ATP:dGDP) | ATP + dGDP <=> ADP + dGTP | cytosol | 2.7.4.6 | EFMU0317_RS16270 or WP_002293327.1 | -
NTPTP1: Nucleoside triphosphate tripolyhydrolase | dGTP + H2O => Deoxyguanosine + triphosphate(5-) | cytosol | 3.1.5.1 | EFMU0317_RS12950 | -
r0456: ATP:Deoxyguanosine 5-Phosphotransferase | ATP + Deoxyguanosine => ADP + dGMP + H+ | cytosol | 2.7.1.113 | ((EFMU0317_RS15315 or EFMU0317_RS09725 or WP_002322895.1 or EFMU0317_RS05615 or E6A31_RS01965 [WP_002321450.1]) and (EFMU0317_RS05615 or E6A31_RS02690 [WP_002293834.1] or EFMU0317_RS09725 or EFMU0317_RS15315)) or (EFMU0317_RS05615 or E6A31_RS02690 [WP_002293834.1] or EFMU0317_RS09725 or EFMU0317_RS15315) | -
ADK2: adenylate kinase (Inorganic triphosphate) | AMP + triphosphate(5-) <=> ADP + Diphosphate | cytosol | 2.7.4.3 | EFMU0317_RS06380 or E6A31_RS00440 [WP_002288690.1] | -
RNDR4: Ribonucleoside-Diphosphate Reductase (UDP) | Reduced thioredoxin + UDP => dUDP + H2O + Oxidized thioredoxin | cytosol | 1.17.4.1 | EFMU0317_RS14500 and EFMU0317_RS06700 and EFMU0317_RS14505 | -
RNTR1: ribonucleoside-triphosphate reductase (ATP) | ATP + Reduced thioredoxin => dATP + H2O + Oxidized thioredoxin | cytosol | 1.17.4.2 | EFMU0317_RS09430 | -
RNTR2: ribonucleoside-triphosphate reductase (GTP) | GTP + Reduced thioredoxin => dGTP + H2O + Oxidized thioredoxin | cytosol | 1.17.4.2 | EFMU0317_RS09430 | -
SADT: Sulfate Adenylyltransferase | ATP + H+ + sulfate => 5-adenylyl sulfate(2-) + Diphosphate | cytosol | 2.7.7.4 | 547468.4.2744_11.peg | -
TMDK1: Thymidine Kinase (ATP:Thymidine) | ATP + Thymidine => ADP + dTMP + H+ | cytosol | 2.7.1.145, 2.7.1.21 | E6A31_RS10500 [WP_002289675.1] or EFMU0317_RS16710 | -
UMPK: UMP Kinase | ATP + UMP <=> ADP + UDP | cytosol | 2.7.4.14, 2.7.4.22, 2.7.4.4 | (E6A31_RS00440 [WP_002288690.1] or EFMU0317_RS06380) or (EFMU0317_RS04965 or gmk [WP_002303641.1] or EFMU0317_RS16885 or E6A31_RS06675 [WP_002295911.1]) | -
XTSNH: Xanthosine hydrolase | H2O + xanthosine => D-ribose + Xanthine | cytosol | 3.2.2.8 | E6A31_RS09135 [WP_002303490.1] | -
ADSS: Adenylosuccinate Synthase | L-aspartate + GTP + IMP => N6-(1,2-Dicarboxyethyl)-AMP + GDP + 2 H+ + phosphate | cytosol | 6.3.4.4 | 547468.4.2658.peg | -
CYTDK3: ITPcytidine 5-phosphotransferase | Cytidine + ITP(3-) => CMP + H+ + IDP(3-) | cytosol | 2.7.4.14 | EFMU0317_RS10170 or WP_002303123.1 | -
NDPK9: Nucleoside-Diphosphate Kinase (ATP:IDP) | ATP + IDP(3-) <=> ADP + ITP(3-) | cytosol | 2.7.4.6 | EFMU0317_RS16270 or WP_002293327.1 | -
GK1: Guanylate Kinase (GMP:ATP) | ATP + GMP <=> ADP + GDP | cytosol | 2.7.4.8 | (gmk [WP_002303641.1] or EFMU0317_RS04965 or EFMU0317_RS16885 or E6A31_RS06675 [WP_002295911.1]) or (EFMU0317_RS04965 or gmk [WP_002303641.1] or EFMU0317_RS16885 or E6A31_RS06675 [WP_002295911.1]) | -
GMPR: GMP Reductase | GMP + 2 H+ + NADPH => IMP + NADP+ + Ammonium | cytosol | 1.7.1.7 | 547468.4.2402.peg | -
IMPD: IMP Dehydrogenase | H2O + IMP + NAD+ => H+ + NADH + Xanthosine 5-phosphate | cytosol | 1.1.1.205 | 547468.4.2679_19.peg or 547468.4.799_19.peg | -
GMPS2: GMP Synthase | ATP + L-glutamine + H2O + Xanthosine 5-phosphate => AMP + L-glutamate + GMP + 2 H+ + Diphosphate | cytosol | 6.3.5.2 | 547468.4.2632_17.peg | -